Folate biosynthesis in an organism or community that the file does not name
Subsystem of album_for_community (mishakula-group/Dechloromonas_agitata_GSM), a genome-scale metabolic model of an organism or community that the file does not name. It holds 12 reactions and 18 genes.
The model file names no subsystems; reactions are grouped by the subsystem or pathway that their identifiers have in BiGG, VMH, KEGG or MetaCyc, so a group may be only a fragment of its pathway.

1. 2-Amino-4-hydroxy-6-(erythro-1,2,3-trihydroxypropyl) (rxn03174_c), EC 3.5.4.16
   2-5-Diamino-6-5-triphosphoryl-3-4-trihydroxy-2-oxopentyl-amino-4-oxopyrimidine-c => H2O-e + 7-8-Dihydroneopterin-3-triphosphate-c  (cytosol)
   Genes: Malb_1582 or Malb_2248

2. 2-Amino-4-hydroxy-6-(erythro-1,2,3-trihydroxypropyl) (rxn03167_c), EC 3.1.3.1
   3 H2O-e + 7-8-Dihydroneopterin-3-triphosphate-c => 3 H-e + 3 Phosphate-e + Dihydroneopterin-c  (cytosol)
   Genes: Malb_2713 or Malb_856 or Malb_3604 or Malb_2477 or Malb_2331 or Malb_2657 or Malb_4044

3. 2-Amino-4-hydroxy-6-(D-erythro-1,2,3-trihydroxypropyl)-7,8- (rxn02504_c), EC 4.1.2.25
   Dihydroneopterin-c <=> Glycolaldehyde-c + 6-hydroxymethyl-dihydropterin-c  (cytosol)
   Genes: Malb_868

4. ATP:2-amino-4-hydroxy-6-hydroxymethyl-7,8-dihydropteridine (rxn02503_c), EC 2.7.6.3
   ATP-c + 6-hydroxymethyl-dihydropterin-c => 2-Amino-4-hydroxy-6-hydroxymethyl-7-8-dihydropteridinediphosphate-c + H-e + AMP-c  (cytosol)
   Genes: Malb_3413 or Malb_19

5. 2-Amino-4-hydroxy-6-hydroxymethyl-7,8-dihydropteridine- (rxn02201_c), EC 2.5.1.15
   ABEE-c + 2-Amino-4-hydroxy-6-hydroxymethyl-7-8-dihydropteridinediphosphate-c => PPi-e + H-e + Dihydropteroate-c  (cytosol)
   Genes: Malb_2032

6. 2-Amino-4-hydroxy-6-hydroxymethyl-7,8-dihydropteridine:4- (rxn02200_c), EC 2.5.1.15
   ABEE-c + 6-hydroxymethyl-dihydropterin-c <=> Dihydropteroate-c + H2O-e  (cytosol)
   Genes: Malb_2032

7. 7,8-dihydropteroate:L-glutamate ligase (ADP-forming) (rxn01603_c), EC 6.3.2.12, 6.3.2.17
   Dihydropteroate-c + ATP-c + L-Glutamate-c => H-e + ADP-c + Phosphate-e + Dihydrofolate-c  (cytosol)
   Genes: (Malb_3348 or Malb_3698) and (Malb_3348 or Malb_3698)

8. Formamidopyrimidine nucleoside triphosphate 7,8-8,9-dihydrolase (rxn03419_c), EC 3.5.4.16
   H2O-e + Formamidopyrimidine-nucleoside-triphosphate-c <=> H-e + Formate-e + 2-5-Diaminopyrimidine-nucleoside-triphosphate-c  (cytosol)
   Genes: Malb_1582 or Malb_2248

9. GTP 7,8-8,9-dihydrolase (rxn00302_c), EC 3.5.4.16
   H2O-e + GTP-c => Formamidopyrimidine-nucleoside-triphosphate-c  (cytosol)
   Genes: Malb_1582 or Malb_2248

10. chorismate:L-glutamine aminotransferase (rxn01257_c), EC 2.6.1.85
   L-Glutamine-c + Chorismate-c <=> L-Glutamate-c + ADC-c  (cytosol)
   Genes: Malb_814 or Malb_814 or Malb_2336

11. 4-amino-4-deoxychorismate pyruvate-lyase (rxn03841_c), EC 4.1.3.38
   ADC-c => ABEE-c + H-e + Pyruvate-c  (cytosol)
   Genes: Malb_2695

12. Tetrahydrofolate:L-glutamate gamma-ligase (ADP-forming) (rxn00689_c), EC 6.3.2.17
   ATP-c + L-Glutamate-c + Tetrahydrofolate-c => H-e + ADP-c + Phosphate-e + THF-L-glutamate-c  (cytosol)
   Genes: (Malb_3348 or Malb_3698) and (Malb_3348 or Malb_3698)

Genes: Malb_2032, Malb_868, Malb_1582, Malb_2248, Malb_3413, Malb_19, Malb_2713, Malb_856, Malb_3604, Malb_2477, Malb_2331, Malb_2657, Malb_4044, Malb_2695, Malb_814, Malb_2336, Malb_3348, Malb_3698